A KEGG organism pathway
Organism: Chloroflexus aurantiacus Y-400-fl (Prokaryotes > Bacteria > Chloroflexota > Chloroflexus) (part 3 of 8)
Genes are placed on KEGG's reference pathway by orthology. The organism may not use every step.

Reaction sequence 31:
1. Octanoyl-[acp] <=> [Lipoyl-carrier protein E2]-N6-octanoyl-L-lysine. Octanoyl-[acp] + Lipoyl-carrier protein E2 <=> [Lipoyl-carrier protein E2]-N6-octanoyl-L-lysine + Acyl-carrier protein (R12427, EC 2.3.1.181). Catalysed by lipoyl(octanoyl) transferase: Chy400_3071.
2. [Lipoyl-carrier protein E2]-N6-octanoyl-L-lysine <=> Enzyme N6-(dihydrolipoyl)lysine. [Lipoyl-carrier protein E2]-N6-octanoyl-L-lysine + [Fe-S] cluster scaffold protein carrying a [4Fe-4S]2+ cluster + 2 S-Adenosyl-L-methionine + 2 Reduced [2Fe-2S] ferredoxin + 8 H+ <=> Enzyme N6-(dihydrolipoyl)lysine + [Fe-S] cluster scaffold protein + 2 Hydrogen sulfide + 4 Fe2+ + 2 L-Methionine + 2 5'-Deoxyadenosine + 2 Oxidized [2Fe-2S] ferredoxin (R12423, EC 2.8.1.8). Catalysed by lipoyl synthase: Chy400_3075.
3. From the substrate of step 1: Octanoyl-[acp] <=> [Glycine cleavage system H]-N6-octanoyl-L-lysine. Octanoyl-[acp] + Glycine cleavage system H <=> [Glycine cleavage system H]-N6-octanoyl-L-lysine + Acyl-carrier protein (R12428, EC 2.3.1.181). Catalysed by lipoyl(octanoyl) transferase: Chy400_3071.
4. [Glycine cleavage system H]-N6-octanoyl-L-lysine <=> Dihydrolipoylprotein. [Glycine cleavage system H]-N6-octanoyl-L-lysine + [Fe-S] cluster scaffold protein carrying a [4Fe-4S]2+ cluster + 2 S-Adenosyl-L-methionine + 2 Reduced [2Fe-2S] ferredoxin + 8 H+ <=> Dihydrolipoylprotein + [Fe-S] cluster scaffold protein + 2 Hydrogen sulfide + 4 Fe2+ + 2 L-Methionine + 2 5'-Deoxyadenosine + 2 Oxidized [2Fe-2S] ferredoxin (R12424, EC 2.8.1.8). Catalysed by lipoyl synthase: Chy400_3075.

Reaction sequence 32:
1. 5-(2-Hydroxyethyl)-4-methylthiazole <=> 4-Methyl-5-(2-phosphooxyethyl)thiazole. ATP + 5-(2-Hydroxyethyl)-4-methylthiazole <=> ADP + 4-Methyl-5-(2-phosphooxyethyl)thiazole (R04448, EC 2.7.1.50). Catalysed by hydroxyethylthiazole kinase: Chy400_0401.
2. New starting compound: 4-Amino-5-hydroxymethyl-2-methylpyrimidine <=> 4-Amino-2-methyl-5-(phosphooxymethyl)pyrimidine. ATP + 4-Amino-5-hydroxymethyl-2-methylpyrimidine <=> ADP + 4-Amino-2-methyl-5-(phosphooxymethyl)pyrimidine (R03471, EC 2.7.1.49). Catalysed by hydroxymethylpyrimidine/phosphomethylpyrimidine kinase: Chy400_0399.
3. 4-Amino-2-methyl-5-(phosphooxymethyl)pyrimidine <=> 4-Amino-5-hydroxymethyl-2-methylpyrimidine diphosphate. ATP + 4-Amino-2-methyl-5-(phosphooxymethyl)pyrimidine <=> ADP + 4-Amino-5-hydroxymethyl-2-methylpyrimidine diphosphate (R04509, EC 2.7.4.7). Catalysed by hydroxymethylpyrimidine/phosphomethylpyrimidine kinase: Chy400_0399.
4. 4-Amino-5-hydroxymethyl-2-methylpyrimidine diphosphate + 4-Methyl-5-(2-phosphooxyethyl)thiazole <=> Thiamin monophosphate. 4-Amino-5-hydroxymethyl-2-methylpyrimidine diphosphate + 4-Methyl-5-(2-phosphooxyethyl)thiazole <=> Diphosphate + Thiamin monophosphate (R03223, EC 2.5.1.3). Catalysed by thiamine-phosphate pyrophosphorylase: Chy400_0400.

Reaction sequence 33:
1. 3-Phospho-D-glycerate <=> 3-Phosphonooxypyruvate. 3-Phospho-D-glycerate + NAD+ <=> 3-Phosphonooxypyruvate + NADH + H+ (R01513, EC 1.1.1.95). Catalysed by D-3-phosphoglycerate dehydrogenase / 2-oxoglutarate reductase: Chy400_0300.
2. 3-Phosphonooxypyruvate <=> O-Phospho-L-serine. O-Phospho-L-serine + 2-Oxoglutarate <=> 3-Phosphonooxypyruvate + L-Glutamate (R04173, EC 2.6.1.52). Catalysed by phosphoserine aminotransferase: Chy400_1084.
3. O-Phospho-L-serine <=> L-Serine. O-Phospho-L-serine + H2O <=> L-Serine + Orthophosphate (R00582, EC 3.1.3.3). Catalysed by phosphoserine phosphatase: Chy400_0683.

Reaction sequence 34:
1. Dimethylallyl diphosphate + Isopentenyl diphosphate <=> Geranyl diphosphate. Dimethylallyl diphosphate + Isopentenyl diphosphate <=> Diphosphate + Geranyl diphosphate (R01658, EC 2.5.1.1). Catalysed by geranylgeranyl diphosphate synthase, type I: Chy400_2006.
2. Geranyl diphosphate + Isopentenyl diphosphate <=> trans,trans-Farnesyl diphosphate. Geranyl diphosphate + Isopentenyl diphosphate <=> Diphosphate + trans,trans-Farnesyl diphosphate (R02003, EC 2.5.1.10). Catalysed by geranylgeranyl diphosphate synthase, type I: Chy400_2006.
3. trans,trans-Farnesyl diphosphate + Isopentenyl diphosphate <=> Geranylgeranyl diphosphate. trans,trans-Farnesyl diphosphate + Isopentenyl diphosphate <=> Diphosphate + Geranylgeranyl diphosphate (R02061, EC 2.5.1.29). Catalysed by geranylgeranyl diphosphate synthase, type I: Chy400_2006.

Reaction sequence 35:
1. L-Glutamate <=> L-Glutamyl 5-phosphate. ATP + L-Glutamate <=> ADP + L-Glutamyl 5-phosphate (R00239, EC 2.7.2.11). Catalysed by glutamate 5-kinase: Chy400_1667.
2. L-Glutamyl 5-phosphate <=> L-Glutamate 5-semialdehyde. L-Glutamate 5-semialdehyde + Orthophosphate + NADP+ <=> L-Glutamyl 5-phosphate + NADPH + H+ (R03313, EC 1.2.1.41). Catalysed by glutamate-5-semialdehyde dehydrogenase: Chy400_1753.
3. L-Glutamate 5-semialdehyde <=> (S)-1-Pyrroline-5-carboxylate. L-Glutamate 5-semialdehyde <=> (S)-1-Pyrroline-5-carboxylate + H2O (R03314). Non-enzymatic.
4. (S)-1-Pyrroline-5-carboxylate <=> L-Proline. L-Proline + NADP+ <=> (S)-1-Pyrroline-5-carboxylate + NADPH + H+ (R01251, EC 1.5.1.2). Catalysed by pyrroline-5-carboxylate reductase: Chy400_2414.

Reaction sequence 36:
1. Carbamoyl phosphate + L-Ornithine <=> L-Citrulline. Carbamoyl phosphate + L-Ornithine <=> Orthophosphate + L-Citrulline (R01398, EC 2.1.3.3). Catalysed by ornithine carbamoyltransferase: Chy400_1715.
2. L-Citrulline + L-Aspartate <=> N-(L-Arginino)succinate. ATP + L-Citrulline + L-Aspartate <=> AMP + Diphosphate + N-(L-Arginino)succinate (R01954, EC 6.3.4.5). Catalysed by argininosuccinate synthase: Chy400_3823.
3. N-(L-Arginino)succinate <=> L-Arginine + Fumarate. N-(L-Arginino)succinate <=> Fumarate + L-Arginine (R01086, EC 4.3.2.1). Catalysed by argininosuccinate lyase: Chy400_3610.

Reaction sequence 37:
1. GDP-mannose <=> GDP-4-dehydro-6-deoxy-D-mannose. Reaction R00888 (Chy400_1225), as in step 4 of reaction sequence 21.
2. GDP-4-dehydro-6-deoxy-D-mannose <=> GDP-6-deoxy-D-mannose. GDP-6-deoxy-D-mannose + NAD+ <=> GDP-4-dehydro-6-deoxy-D-mannose + NADH + H+ (R03397, EC 1.1.1.281). Catalysed by GDP-4-dehydro-6-deoxy-D-mannose reductase: Chy400_2124, Chy400_2903. Alternatively: GDP-6-deoxy-D-mannose + NADP+ <=> GDP-4-dehydro-6-deoxy-D-mannose + NADPH + H+ (R03399, EC 1.1.1.281). Catalysed by GDP-4-dehydro-6-deoxy-D-mannose reductase: Chy400_2124, Chy400_2903.

Reaction sequence 38:
1. L-Serine <=> O-Acetyl-L-serine. L-Serine + Acetyl-CoA <=> O-Acetyl-L-serine + CoA (R00586, EC 2.3.1.30). Catalysed by serine O-acetyltransferase: Chy400_1781, Chy400_1992.
2. O-Acetyl-L-serine + Hydrogen sulfide <=> L-Cysteine. O-Acetyl-L-serine + Hydrogen sulfide <=> L-Cysteine + Acetate (R00897, EC 2.5.1.47). Catalysed by cysteine synthase: Chy400_1463.

Reaction sequence 39:
1. alpha-D-Galactose <=> alpha-D-Galactose 1-phosphate. ATP + alpha-D-Galactose <=> ADP + alpha-D-Galactose 1-phosphate (R01092, EC 2.7.1.6). Catalysed by galactokinase: Chy400_4000.
2. alpha-D-Galactose 1-phosphate <=> UDP-alpha-D-galactose. UDP-glucose + alpha-D-Galactose 1-phosphate <=> D-Glucose 1-phosphate + UDP-alpha-D-galactose (R00955, EC 2.7.7.12). Catalysed by UDPglucose--hexose-1-phosphate uridylyltransferase: Chy400_2894, Chy400_3109.

Reaction sequence 40:
1. UDP-glucose <=> UDP-glucuronate. UDP-glucose + H2O + 2 NAD+ <=> UDP-glucuronate + 2 NADH + 2 H+ (R00286, EC 1.1.1.22). Catalysed by UDPglucose 6-dehydrogenase: Chy400_3087.
2. UDP-glucuronate <=> UDP-D-galacturonate (R01385, EC 5.1.3.6). Catalysed by UDP-glucuronate 4-epimerase: Chy400_3513.

Reaction sequence 41 (genes listed for only part of it):
1. Palmitoyl-CoA <=> trans-Hexadec-2-enoyl-CoA. Reaction R01279. No gene is listed for this step.
2. trans-Hexadec-2-enoyl-CoA <=> (S)-3-Hydroxyhexadecanoyl-CoA. (S)-3-Hydroxyhexadecanoyl-CoA <=> trans-Hexadec-2-enoyl-CoA + H2O (R04738, EC 4.2.1.17). Catalysed by enoyl-CoA hydratase: Chy400_0108.
3. (S)-3-Hydroxyhexadecanoyl-CoA <=> 3-Oxopalmitoyl-CoA. (S)-3-Hydroxyhexadecanoyl-CoA + NAD+ <=> 3-Oxopalmitoyl-CoA + NADH + H+ (R04737, EC 1.1.1.35). Catalysed by 3-hydroxyacyl-CoA dehydrogenase: Chy400_3477.
4. 3-Oxopalmitoyl-CoA <=> Tetradecanoyl-CoA + Acetyl-CoA. Tetradecanoyl-CoA + Acetyl-CoA <=> CoA + 3-Oxopalmitoyl-CoA (R03991, EC 2.3.1.16). Catalysed by acetyl-CoA acyltransferase: Chy400_3476.
5. Tetradecanoyl-CoA <=> trans-Tetradec-2-enoyl-CoA. Reaction R03990. No gene is listed for this step.
6. trans-Tetradec-2-enoyl-CoA <=> (S)-3-Hydroxytetradecanoyl-CoA. (S)-3-Hydroxytetradecanoyl-CoA <=> trans-Tetradec-2-enoyl-CoA + H2O (R04740, EC 4.2.1.17). Catalysed by enoyl-CoA hydratase: Chy400_0108.
7. (S)-3-Hydroxytetradecanoyl-CoA <=> 3-Oxotetradecanoyl-CoA. (S)-3-Hydroxytetradecanoyl-CoA + NAD+ <=> 3-Oxotetradecanoyl-CoA + NADH (R04739, EC 1.1.1.35). Catalysed by 3-hydroxyacyl-CoA dehydrogenase: Chy400_3477.
8. 3-Oxotetradecanoyl-CoA <=> Lauroyl-CoA + Acetyl-CoA. Lauroyl-CoA + Acetyl-CoA <=> CoA + 3-Oxotetradecanoyl-CoA (R03858, EC 2.3.1.16). Catalysed by acetyl-CoA acyltransferase: Chy400_3476.
9. Lauroyl-CoA <=> 2-trans-Dodecenoyl-CoA. Reaction R03857. No gene is listed for this step.
10. 2-trans-Dodecenoyl-CoA <=> (S)-3-Hydroxydodecanoyl-CoA. (S)-3-Hydroxydodecanoyl-CoA <=> 2-trans-Dodecenoyl-CoA + H2O (R04170, EC 4.2.1.17). Catalysed by enoyl-CoA hydratase: Chy400_0108.
11. (S)-3-Hydroxydodecanoyl-CoA <=> 3-Oxododecanoyl-CoA. (S)-3-Hydroxydodecanoyl-CoA + NAD+ <=> 3-Oxododecanoyl-CoA + NADH + H+ (R04741, EC 1.1.1.35). Catalysed by 3-hydroxyacyl-CoA dehydrogenase: Chy400_3477.
12. 3-Oxododecanoyl-CoA <=> Decanoyl-CoA + Acetyl-CoA. Decanoyl-CoA + Acetyl-CoA <=> CoA + 3-Oxododecanoyl-CoA (R04742, EC 2.3.1.16). Catalysed by acetyl-CoA acyltransferase: Chy400_3476.
13. Decanoyl-CoA <=> trans-Dec-2-enoyl-CoA. Reaction R04754. No gene is listed for this step.
14. trans-Dec-2-enoyl-CoA <=> (S)-Hydroxydecanoyl-CoA. (S)-Hydroxydecanoyl-CoA <=> trans-Dec-2-enoyl-CoA + H2O (R04744, EC 4.2.1.17). Catalysed by enoyl-CoA hydratase: Chy400_0108.
15. (S)-Hydroxydecanoyl-CoA <=> 3-Oxodecanoyl-CoA. (S)-Hydroxydecanoyl-CoA + NAD+ <=> 3-Oxodecanoyl-CoA + NADH + H+ (R04743, EC 1.1.1.35). Catalysed by 3-hydroxyacyl-CoA dehydrogenase: Chy400_3477.
16. 3-Oxodecanoyl-CoA <=> Octanoyl-CoA + Acetyl-CoA. Octanoyl-CoA + Acetyl-CoA <=> CoA + 3-Oxodecanoyl-CoA (R03778, EC 2.3.1.16). Catalysed by acetyl-CoA acyltransferase: Chy400_3476.
17. Octanoyl-CoA <=> trans-Oct-2-enoyl-CoA. Reaction R03777. No gene is listed for this step.
18. trans-Oct-2-enoyl-CoA <=> (S)-3-Hydroxyoctanoyl-CoA. (S)-3-Hydroxyoctanoyl-CoA <=> trans-Oct-2-enoyl-CoA + H2O (R04746, EC 4.2.1.17). Catalysed by enoyl-CoA hydratase: Chy400_0108.
19. (S)-3-Hydroxyoctanoyl-CoA <=> 3-Oxooctanoyl-CoA. (S)-3-Hydroxyoctanoyl-CoA + NAD+ <=> 3-Oxooctanoyl-CoA + NADH + H+ (R04745, EC 1.1.1.35). Catalysed by 3-hydroxyacyl-CoA dehydrogenase: Chy400_3477.
20. 3-Oxooctanoyl-CoA <=> Hexanoyl-CoA + Acetyl-CoA. Hexanoyl-CoA + Acetyl-CoA <=> CoA + 3-Oxooctanoyl-CoA (R04747, EC 2.3.1.16). Catalysed by acetyl-CoA acyltransferase: Chy400_3476.
21. Hexanoyl-CoA <=> trans-Hex-2-enoyl-CoA. Hexanoyl-CoA + FAD <=> trans-Hex-2-enoyl-CoA + FADH2 (R04751, EC 1.3.8.1). Catalysed by butyryl-CoA dehydrogenase: Chy400_3415.
22. trans-Hex-2-enoyl-CoA <=> (S)-Hydroxyhexanoyl-CoA. (S)-Hydroxyhexanoyl-CoA <=> trans-Hex-2-enoyl-CoA + H2O (R04749, EC 4.2.1.17). Catalysed by enoyl-CoA hydratase: Chy400_0108.
23. (S)-Hydroxyhexanoyl-CoA <=> 3-Oxohexanoyl-CoA. (S)-Hydroxyhexanoyl-CoA + NAD+ <=> 3-Oxohexanoyl-CoA + NADH + H+ (R04748, EC 1.1.1.35). Catalysed by 3-hydroxyacyl-CoA dehydrogenase: Chy400_3477.
24. 3-Oxohexanoyl-CoA <=> Butanoyl-CoA + Acetyl-CoA. Acetyl-CoA + Butanoyl-CoA <=> CoA + 3-Oxohexanoyl-CoA (R01177, EC 2.3.1.16, 2.3.1.9). Catalysed by acetyl-CoA C-acetyltransferase: Chy400_0249, Chy400_1584, Chy400_1673; acetyl-CoA acyltransferase: Chy400_3476.
25. Butanoyl-CoA <=> Crotonoyl-CoA. Butanoyl-CoA + FAD <=> FADH2 + Crotonoyl-CoA (R01175, EC 1.3.8.1). Catalysed by butyryl-CoA dehydrogenase: Chy400_3415.
26. Crotonoyl-CoA <=> (S)-3-Hydroxybutanoyl-CoA. (S)-3-Hydroxybutanoyl-CoA <=> Crotonoyl-CoA + H2O (R03026, EC 4.2.1.17). Catalysed by enoyl-CoA hydratase: Chy400_0108.
27. (S)-3-Hydroxybutanoyl-CoA <=> Acetoacetyl-CoA. (S)-3-Hydroxybutanoyl-CoA + NAD+ <=> Acetoacetyl-CoA + NADH + H+ (R01975, EC 1.1.1.35). Catalysed by 3-hydroxyacyl-CoA dehydrogenase: Chy400_3477.
28. Acetoacetyl-CoA <=> Acetyl-CoA. 2 Acetyl-CoA <=> CoA + Acetoacetyl-CoA (R00238, EC 2.3.1.16, 2.3.1.9). Catalysed by acetyl-CoA C-acetyltransferase: Chy400_0249, Chy400_1584, Chy400_1673; acetyl-CoA acyltransferase: Chy400_3476.

Reaction sequence 42 (genes listed for only part of it):
1. Acetyl-CoA <=> Pyruvate. Reaction R01196 (Chy400_0264, Chy400_1038, Chy400_0265, Chy400_1039, Chy400_2243), as in the alternative to steps 1-3 of reaction sequence 29. Alternatively: Reaction R10866 (Chy400_2243), as in the alternative to steps 1-3 of reaction sequence 29.
2. Pyruvate <=> Phosphoenolpyruvate. ATP + Pyruvate + Orthophosphate <=> AMP + Phosphoenolpyruvate + Diphosphate (R00206, EC 2.7.9.1). Catalysed by pyruvate, orthophosphate dikinase: Chy400_3208.
3. Phosphoenolpyruvate <=> Oxaloacetate. Orthophosphate + Oxaloacetate <=> H2O + Phosphoenolpyruvate + CO2 (R00345, EC 4.1.1.31). Catalysed by phosphoenolpyruvate carboxylase: Chy400_3413, Chy400_4202.
4. Oxaloacetate <=> (S)-Malate. Reaction R00342 (Chy400_0980), as in step 10 of reaction sequence 3.
5. (S)-Malate <=> Fumarate. Reaction R01082 (Chy400_1566), as in step 12 of reaction sequence 2.
6. Fumarate <=> Succinate. Reaction R02164 (Chy400_2032, Chy400_2031, Chy400_2033), as in step 11 of reaction sequence 2.
7. Succinate <=> Succinyl-CoA. Reaction R00405 (Chy400_0757, Chy400_1227), as in step 7 of reaction sequence 3.
8. Succinyl-CoA <=> 2-Oxoglutarate. Reaction R01197 (Chy400_0264, Chy400_1038, Chy400_0265, Chy400_1039), as in the alternative to steps 4-5 of reaction sequence 3.
9. 2-Oxoglutarate <=> Isocitrate. Reaction R00267 (Chy400_3133), as in step 3 of reaction sequence 3.
10. Isocitrate <=> cis-Aconitate. Reaction R01900 (Chy400_3402), as in step 2 of reaction sequence 3.
11. cis-Aconitate <=> Citrate. Reaction R01325 (Chy400_3402), as in step 2 of reaction sequence 3.
12. Citrate <=> (3S)-Citryl-CoA. Reaction R01322. No gene is listed for this step.
13. (3S)-Citryl-CoA <=> Oxaloacetate + Acetyl-CoA. Reaction R00354. No gene is listed for this step.

Reaction sequence 43 (genes listed for only part of it):
1. Uroporphyrinogen III <=> Precorrin 2. 2 S-Adenosyl-L-methionine + Uroporphyrinogen III <=> 2 S-Adenosyl-L-homocysteine + Precorrin 2 (R03194, EC 2.1.1.107). Catalysed by uroporphyrin-III C-methyltransferase: Chy400_0743, Chy400_2771.
2. Precorrin 2 <=> Sirohydrochlorin. Precorrin 2 + NAD+ <=> Sirohydrochlorin + NADH + H+ (R03947, EC 1.3.1.76). Catalysed by precorrin-2 dehydrogenase: Chy400_0744.
3. Sirohydrochlorin <=> Cobalt-sirohydrochlorin. Sirohydrochlorin + Cobalt ion <=> Cobalt-sirohydrochlorin + 2 H+ (R05807, EC 4.99.1.3). Catalysed by sirohydrochlorin cobaltochelatase: Chy400_2779.
4. Cobalt-sirohydrochlorin <=> Cobalt-factor III. Cobalt-sirohydrochlorin + S-Adenosyl-L-methionine <=> Cobalt-factor III + S-Adenosyl-L-homocysteine (R05808, EC 2.1.1.151). Catalysed by precorrin-2/cobalt-factor-2 C20-methyltransferase: Chy400_2774.
5. Cobalt-factor III <=> Cobalt-precorrin 4. S-Adenosyl-L-methionine + Cobalt-factor III + Reduced acceptor <=> S-Adenosyl-L-homocysteine + Cobalt-precorrin 4 + Acceptor (R11580, EC 2.1.1.272). Catalysed by cobalt-precorrin 5A hydrolase / cobalt-factor III methyltransferase / precorrin-3B C17-methyltransferase: Chy400_2772.
6. Cobalt-precorrin 4 <=> Cobalt-precorrin 5A. Cobalt-precorrin 4 + S-Adenosyl-L-methionine <=> Cobalt-precorrin 5A + S-Adenosyl-L-homocysteine (R05810, EC 2.1.1.271). Catalysed by precorrin-4/cobalt-precorrin-4 C11-methyltransferase: Chy400_2773.
7. Cobalt-precorrin 5A <=> Cobalt-precorrin 5B. Cobalt-precorrin 5A + H2O <=> Cobalt-precorrin 5B + Acetaldehyde (R07772, EC 3.7.1.12). Catalysed by cobalt-precorrin 5A hydrolase / cobalt-factor III methyltransferase / precorrin-3B C17-methyltransferase: Chy400_2772.
8. Cobalt-precorrin 5B <=> Cobalt-precorrin 6. Cobalt-precorrin 5B + S-Adenosyl-L-methionine <=> Cobalt-precorrin 6 + S-Adenosyl-L-homocysteine (R07773, EC 2.1.1.195). Catalysed by cobalt-precorrin-5B (C1)-methyltransferase: Chy400_2776.
9. Cobalt-precorrin 6 <=> Cobalt-dihydro-precorrin 6. Reaction R05812. No gene is listed for this step.
10. Cobalt-dihydro-precorrin 6 <=> Cobalt-precorrin 7. Cobalt-dihydro-precorrin 6 + S-Adenosyl-L-methionine <=> Cobalt-precorrin 7 + S-Adenosyl-L-homocysteine + CO2 (R07774, EC 2.1.1.196). Catalysed by precorrin-6B C5,15-methyltransferase / cobalt-precorrin-6B C5,C15-methyltransferase: Chy400_2775.
11. Cobalt-precorrin 7 <=> Cobalt-precorrin 8. Cobalt-precorrin 7 + S-Adenosyl-L-methionine <=> Cobalt-precorrin 8 + S-Adenosyl-L-homocysteine (R07775, EC 2.1.1.289). Catalysed by precorrin-6B C5,15-methyltransferase / cobalt-precorrin-6B C5,C15-methyltransferase: Chy400_2775.
12. Cobalt-precorrin 8 <=> Cobyrinate (R05814, EC 5.4.99.60). Catalysed by precorrin-8X/cobalt-precorrin-8 methylmutase: Chy400_2777.
13. Cobyrinate <=> Cob(II)yrinate a,c diamide. Cobyrinate + 2 L-Glutamine + 2 ATP + 2 H2O <=> Cob(II)yrinate a,c diamide + 2 L-Glutamate + 2 ADP + 2 Orthophosphate (R05815, EC 6.3.5.11). Catalysed by cobyrinic acid a,c-diamide synthase: Chy400_2770.

Reaction sequence 44:
1. Pyruvate <=> (S)-2-Acetolactate. (S)-2-Acetolactate + CO2 <=> 2 Pyruvate (R00226, EC 2.2.1.6). Catalysed by acetolactate synthase I/II/III large subunit: Chy400_0175.
2. (S)-2-Acetolactate <=> 3-Hydroxy-3-methyl-2-oxobutanoic acid (R05071, EC 1.1.1.86). Catalysed by ketol-acid reductoisomerase: Chy400_0177.
3. 3-Hydroxy-3-methyl-2-oxobutanoic acid => (R)-2,3-Dihydroxy-3-methylbutanoate. (R)-2,3-Dihydroxy-3-methylbutanoate + NADP+ <=> 3-Hydroxy-3-methyl-2-oxobutanoic acid + NADPH + H+ (R04440, EC 1.1.1.86). Catalysed by ketol-acid reductoisomerase: Chy400_0177.
  Alternative to steps 2-3: (S)-2-Acetolactate => (R)-2,3-Dihydroxy-3-methylbutanoate. (R)-2,3-Dihydroxy-3-methylbutanoate + NADP+ <=> (S)-2-Acetolactate + NADPH + H+ (R04439, EC 1.1.1.86). Catalysed by ketol-acid reductoisomerase: Chy400_0177.
4. (R)-2,3-Dihydroxy-3-methylbutanoate <=> 3-Methyl-2-oxobutanoic acid. (R)-2,3-Dihydroxy-3-methylbutanoate <=> 3-Methyl-2-oxobutanoic acid + H2O (R04441, EC 4.2.1.9). Catalysed by dihydroxy-acid dehydratase: Chy400_3088.
5. 3-Methyl-2-oxobutanoic acid <=> L-Valine. L-Valine + 2-Oxoglutarate <=> 3-Methyl-2-oxobutanoic acid + L-Glutamate (R01214, EC 2.6.1.42). Catalysed by branched-chain amino acid aminotransferase: Chy400_0524, Chy400_1558.
6. New starting compound: 2-Oxobutanoate <=> (S)-2-Aceto-2-hydroxybutanoate. Pyruvate + 2-Oxobutanoate <=> (S)-2-Aceto-2-hydroxybutanoate + CO2 (R08648, EC 2.2.1.6). Catalysed by acetolactate synthase I/II/III large subunit: Chy400_0175.
7. (S)-2-Aceto-2-hydroxybutanoate <=> (R)-3-Hydroxy-3-methyl-2-oxopentanoate (R05069, EC 1.1.1.86). Catalysed by ketol-acid reductoisomerase: Chy400_0177.
8. (R)-3-Hydroxy-3-methyl-2-oxopentanoate => (R)-2,3-Dihydroxy-3-methylpentanoate. (R)-2,3-Dihydroxy-3-methylpentanoate + NADP+ <=> (R)-3-Hydroxy-3-methyl-2-oxopentanoate + NADPH + H+ (R05068, EC 1.1.1.86). Catalysed by ketol-acid reductoisomerase: Chy400_0177.
9. (R)-2,3-Dihydroxy-3-methylpentanoate <=> (S)-3-Methyl-2-oxopentanoic acid. (R)-2,3-Dihydroxy-3-methylpentanoate <=> (S)-3-Methyl-2-oxopentanoic acid + H2O (R05070, EC 4.2.1.9). Catalysed by dihydroxy-acid dehydratase: Chy400_3088.
10. (S)-3-Methyl-2-oxopentanoic acid <=> L-Isoleucine. L-Isoleucine + 2-Oxoglutarate <=> (S)-3-Methyl-2-oxopentanoic acid + L-Glutamate (R02199, EC 2.6.1.42). Catalysed by branched-chain amino acid aminotransferase: Chy400_0524, Chy400_1558.

Reaction sequence 45 (genes listed for only part of it):
1. Acetyl-CoA <=> Acetoacetyl-CoA. Reaction R00238 (Chy400_0249, Chy400_1584, Chy400_1673, Chy400_3476), as in step 28 of reaction sequence 41.
2. Acetoacetyl-CoA <=> (R)-3-Hydroxybutanoyl-CoA. (R)-3-Hydroxybutanoyl-CoA + NADP+ <=> Acetoacetyl-CoA + NADPH + H+ (R01977, EC 1.1.1.36). Catalysed by acetoacetyl-CoA reductase: Chy400_1585.
3. (R)-3-Hydroxybutanoyl-CoA <=> Crotonoyl-CoA. (R)-3-Hydroxybutanoyl-CoA <=> Crotonoyl-CoA + H2O (R03027, EC 4.2.1.55). Catalysed by 3-hydroxybutyryl-CoA dehydratase: Chy400_3918.
4. Crotonoyl-CoA <=> (2S)-Ethylmalonyl-CoA. Reaction R09291. No gene is listed for this step.
5. (2S)-Ethylmalonyl-CoA <=> (2R)-Ethylmalonyl-CoA (R09979, EC 5.1.99.1). Catalysed by methylmalonyl-CoA/ethylmalonyl-CoA epimerase: Chy400_3283.
6. (2R)-Ethylmalonyl-CoA <=> (2S)-Methylsuccinyl-CoA. Reaction R09292. No gene is listed for this step.
7. (2S)-Methylsuccinyl-CoA <=> 2-Methylfumaryl-CoA. Reaction R09293. No gene is listed for this step.
8. 2-Methylfumaryl-CoA <=> L-erythro-3-Methylmalyl-CoA. Reaction R05076 (Chy400_0186), as in step 16 of reaction sequence 2.
9. L-erythro-3-Methylmalyl-CoA <=> Propanoyl-CoA + Glyoxylate. Reaction R00934 (Chy400_0187), as in step 15 of reaction sequence 2.
10. Glyoxylate <=> L-Malyl-CoA. Reaction R00473 (Chy400_0187), as in step 14 of reaction sequence 2.
11. L-Malyl-CoA <=> (S)-Malate. Reaction R10612. No gene is listed for this step.
12. From the product of step 9: Propanoyl-CoA <=> (S)-Methylmalonyl-CoA. Reaction R01859 (Chy400_1502, Chy400_2194), as in step 7 of reaction sequence 2.
13. (S)-Methylmalonyl-CoA <=> (R)-Methylmalonyl-CoA. Reaction R02765 (Chy400_3283), as in step 8 of reaction sequence 2.
14. (R)-Methylmalonyl-CoA <=> Succinyl-CoA. Reaction R00833 (Chy400_2705, Chy400_2706, Chy400_1995, Chy400_0048), as in step 9 of reaction sequence 2.

Reaction sequence 46 (genes listed for only part of it):
1. L-Glutamate <=> L-Glutamyl-tRNA(Glu). tRNA(Glu) + L-Glutamate + ATP <=> L-Glutamyl-tRNA(Glu) + Diphosphate + AMP (R05578, EC 6.1.1.17). Catalysed by glutamyl-tRNA synthetase: Chy400_1668.
2. L-Glutamyl-tRNA(Glu) <=> (S)-4-Amino-5-oxopentanoate. L-Glutamyl-tRNA(Glu) + NADPH + H+ <=> (S)-4-Amino-5-oxopentanoate + tRNA(Glu) + NADP+ (R04109, EC 1.2.1.70). Catalysed by glutamyl-tRNA reductase: Chy400_2802.
3. (S)-4-Amino-5-oxopentanoate <=> 5-Aminolevulinate. 5-Aminolevulinate <=> (S)-4-Amino-5-oxopentanoate (R02272, EC 5.4.3.8). Catalysed by glutamate-1-semialdehyde 2,1-aminomutase: Chy400_2807, Chy400_4104.
4. 5-Aminolevulinate <=> Porphobilinogen. 2 5-Aminolevulinate <=> Porphobilinogen + 2 H2O (R00036, EC 4.2.1.24). Catalysed by porphobilinogen synthase: Chy400_2805.
5. Porphobilinogen <=> Hydroxymethylbilane. 4 Porphobilinogen + H2O <=> Hydroxymethylbilane + 4 Ammonia (R00084, EC 2.5.1.61). Catalysed by hydroxymethylbilane synthase: Chy400_2803.
6. Hydroxymethylbilane <=> Uroporphyrinogen III. Hydroxymethylbilane <=> Uroporphyrinogen III + H2O (R03165, EC 4.2.1.75). Catalysed by uroporphyrinogen-III synthase: Chy400_2804.
7. Uroporphyrinogen III <=> Coproporphyrinogen III. Uroporphyrinogen III <=> Coproporphyrinogen III + 4 CO2 (R03197, EC 4.1.1.37). Catalysed by uroporphyrinogen decarboxylase: Chy400_2806.
8. Coproporphyrinogen III <=> Protoporphyrinogen IX. Coproporphyrinogen III + Oxygen <=> Protoporphyrinogen IX + 2 CO2 + 2 H2O (R03220, EC 1.3.3.3). Catalysed by coproporphyrinogen III oxidase: Chy400_2808. Alternatively: Coproporphyrinogen III + 2 S-Adenosyl-L-methionine <=> Protoporphyrinogen IX + 2 CO2 + 2 L-Methionine + 2 5'-Deoxyadenosine (R06895, EC 1.3.98.3). Catalysed by oxygen-independent coproporphyrinogen III oxidase: Chy400_0694.
9. Protoporphyrinogen IX <=> Protoporphyrin. Protoporphyrinogen IX + 3 Oxygen <=> Protoporphyrin + 3 Hydrogen peroxide (R03222, EC 1.3.3.4). Catalysed by protoporphyrinogen/coproporphyrinogen III oxidase: Chy400_0695.
10. Protoporphyrin <=> Heme. Reaction R00310. No gene is listed for this step.

Reaction sequence 47 (genes listed for only part of it):
1. CO2 + D-Ribulose 1,5-bisphosphate <=> 3-Phospho-D-glycerate. Reaction R00024. No gene is listed for this step.
2. 3-Phospho-D-glycerate <=> 3-Phospho-D-glyceroyl phosphate. ATP + 3-Phospho-D-glycerate <=> ADP + 3-Phospho-D-glyceroyl phosphate (R01512, EC 2.7.2.3). Catalysed by phosphoglycerate kinase: Chy400_3055.
3. 3-Phospho-D-glyceroyl phosphate <=> D-Glyceraldehyde 3-phosphate. D-Glyceraldehyde 3-phosphate + Orthophosphate + NAD+ <=> 3-Phospho-D-glyceroyl phosphate + NADH + H+ (R01061, EC 1.2.1.12). Catalysed by glyceraldehyde 3-phosphate dehydrogenase (phosphorylating): Chy400_4024.
4. D-Glyceraldehyde 3-phosphate <=> Glycerone phosphate (R01015, EC 5.3.1.1). Catalysed by triosephosphate isomerase (TIM): Chy400_4132.
5. D-Glyceraldehyde 3-phosphate + Glycerone phosphate <=> D-Fructose 1,6-bisphosphate. Reaction R01068. No gene is listed for this step.
6. D-Fructose 1,6-bisphosphate <=> D-Fructose 6-phosphate. D-Fructose 1,6-bisphosphate + H2O <=> D-Fructose 6-phosphate + Orthophosphate (R00762, EC 3.1.3.11). Catalysed by fructose-1,6-bisphosphatase II: Chy400_1353, Chy400_3580.
7. D-Fructose 6-phosphate + D-Glyceraldehyde 3-phosphate <=> D-Erythrose 4-phosphate + D-Xylulose 5-phosphate. Reaction R01067 (Chy400_1975), as in step 8 of reaction sequence 4.
8. D-Erythrose 4-phosphate + Glycerone phosphate <=> Sedoheptulose 1,7-bisphosphate. Reaction R01829. No gene is listed for this step.
9. From the product of step 7: D-Erythrose 4-phosphate + D-Fructose 6-phosphate <=> Sedoheptulose 7-phosphate + D-Glyceraldehyde 3-phosphate. Reaction R08575 (Chy400_3035), as in step 7 of reaction sequence 4.
10. From the product of step 8: Sedoheptulose 1,7-bisphosphate <=> Sedoheptulose 7-phosphate. Reaction R01845. No gene is listed for this step.
11. Sedoheptulose 7-phosphate + D-Glyceraldehyde 3-phosphate <=> D-Ribose 5-phosphate + D-Xylulose 5-phosphate. Reaction R01641 (Chy400_1975), as in step 6 of reaction sequence 4.
12. D-Ribose 5-phosphate <=> D-Ribulose 5-phosphate. Reaction R01056 (Chy400_3453, Chy400_3340), as in step 5 of reaction sequence 4.
13. From the product of step 11: D-Xylulose 5-phosphate <=> D-Ribulose 5-phosphate. Reaction R01529 (Chy400_3452), as in step 4 of reaction sequence 4.
14. D-Ribulose 5-phosphate <=> D-Ribulose 1,5-bisphosphate. ATP + D-Ribulose 5-phosphate <=> ADP + D-Ribulose 1,5-bisphosphate (R01523, EC 2.7.1.19). Catalysed by phosphoribulokinase: Chy400_3036.

Reaction sequence 48 (genes listed for only part of it):
1. GTP <=> 2,5-Diamino-6-(5-phospho-D-ribosylamino)pyrimidin-4(3H)-one. GTP + 4 H2O <=> Formate + 2,5-Diamino-6-(5-phospho-D-ribosylamino)pyrimidin-4(3H)-one + 2 Orthophosphate (R00425, EC 3.5.4.25). Catalysed by GTP cyclohydrolase II: Chy400_0386; 3,4-dihydroxy 2-butanone 4-phosphate synthase / GTP cyclohydrolase II: Chy400_2372.
2. 2,5-Diamino-6-(5-phospho-D-ribosylamino)pyrimidin-4(3H)-one <=> 5-Amino-6-(5'-phosphoribosylamino)uracil. 2,5-Diamino-6-(5-phospho-D-ribosylamino)pyrimidin-4(3H)-one + H2O <=> 5-Amino-6-(5'-phosphoribosylamino)uracil + Ammonia (R03459, EC 3.5.4.26). Catalysed by diaminohydroxyphosphoribosylaminopyrimidine deaminase / 5-amino-6-(5-phosphoribosylamino)uracil reductase: Chy400_2370.
3. 5-Amino-6-(5'-phosphoribosylamino)uracil <=> 5-Amino-6-(5'-phospho-D-ribitylamino)uracil. 5-Amino-6-(5'-phospho-D-ribitylamino)uracil + NADP+ <=> 5-Amino-6-(5'-phosphoribosylamino)uracil + NADPH + H+ (R03458, EC 1.1.1.193). Catalysed by diaminohydroxyphosphoribosylaminopyrimidine deaminase / 5-amino-6-(5-phosphoribosylamino)uracil reductase: Chy400_2370.
4. 5-Amino-6-(5'-phospho-D-ribitylamino)uracil <=> 5-Amino-6-(1-D-ribitylamino)uracil. Reaction R07280. No gene is listed for this step.
5. New starting compound: D-Ribulose 5-phosphate <=> L-3,4-Dihydroxybutan-2-one 4-phosphate. D-Ribulose 5-phosphate <=> L-3,4-Dihydroxybutan-2-one 4-phosphate + Formate (R07281, EC 4.1.99.12). Catalysed by 3,4-dihydroxy 2-butanone 4-phosphate synthase / GTP cyclohydrolase II: Chy400_2372.
6. 5-Amino-6-(1-D-ribitylamino)uracil + L-3,4-Dihydroxybutan-2-one 4-phosphate <=> 6,7-Dimethyl-8-(D-ribityl)lumazine. 5-Amino-6-(1-D-ribitylamino)uracil + L-3,4-Dihydroxybutan-2-one 4-phosphate <=> 6,7-Dimethyl-8-(D-ribityl)lumazine + 2 H2O + Orthophosphate (R04457, EC 2.5.1.78). Catalysed by 6,7-dimethyl-8-ribityllumazine synthase: Chy400_2373.
7. 6,7-Dimethyl-8-(D-ribityl)lumazine <=> Riboflavin. 2 6,7-Dimethyl-8-(D-ribityl)lumazine <=> Riboflavin + 5-Amino-6-(1-D-ribitylamino)uracil (R00066, EC 2.5.1.9). Catalysed by riboflavin synthase: Chy400_2371.
8. Riboflavin <=> FMN. ATP + Riboflavin <=> ADP + FMN (R00549, EC 2.7.1.26). Catalysed by riboflavin kinase / FMN adenylyltransferase: Chy400_3200.
9. FMN <=> FAD. ATP + FMN <=> Diphosphate + FAD (R00161, EC 2.7.7.2). Catalysed by riboflavin kinase / FMN adenylyltransferase: Chy400_3200.

Reaction sequence 49:
1. L-Glutamine <=> Carbamoyl phosphate. 2 ATP + L-Glutamine + HCO3- + H2O <=> 2 ADP + Orthophosphate + L-Glutamate + Carbamoyl phosphate (R00575, EC 6.3.5.5). Catalysed by carbamoyl-phosphate synthase large subunit: Chy400_1918; carbamoyl-phosphate synthase small subunit: Chy400_0938.
2. Carbamoyl phosphate <=> N-Carbamoyl-L-aspartate. Carbamoyl phosphate + L-Aspartate <=> Orthophosphate + N-Carbamoyl-L-aspartate (R01397, EC 2.1.3.2). Catalysed by aspartate carbamoyltransferase catalytic subunit: Chy400_2043.
3. N-Carbamoyl-L-aspartate <=> (S)-Dihydroorotate. (S)-Dihydroorotate + H2O <=> N-Carbamoyl-L-aspartate (R01993, EC 3.5.2.3). Catalysed by dihydroorotase: Chy400_2044, Chy400_2972.

This pathway is Metabolic pathways - Chloroflexus aurantiacus Y-400-fl.
KEGG pathway chl01100
